Roseibacterium-elongatum (paromita98/RECONSTRUCTION-OF-GENOME-SCALE-METABOLIC-MODEL): pinoresinol degradation
Organism: Roseicyclus elongatus
5 reactions and 6 genes.

reaction | equation | compartment | EC | gene rule | PMID
rxn02141_c0: 3-oxoadipate:NAD+ oxidoreductase | H+ + NADH + Maleylacetate -> NAD + 3-Oxoadipate | cytosol | 1.3.1.32 | NZ_CP004372_1_1262262_1260847 or NZ_CP004372_1_1632638_1631514 or NZ_CP004372_1_2198498_2197077 or NZ_CP004372_1_3537424_3536006 or NZ_CP004372_1_561563_560139 or NZ_CP004372_1_776110_774680 | -
rxn02142_c0: 3-oxoadipate:NADP+ oxidoreductase | H+ + NADPH + Maleylacetate -> NADP + 3-Oxoadipate | cytosol | 1.3.1.32 | NZ_CP004372_1_1262262_1260847 or NZ_CP004372_1_1632638_1631514 or NZ_CP004372_1_2198498_2197077 or NZ_CP004372_1_3537424_3536006 or NZ_CP004372_1_561563_560139 or NZ_CP004372_1_776110_774680 | -
rxn03969_c0: vanillin:NAD oxidoreductase | H2O + NAD + Vanillin -> 2 H+ + NADH + Vanillate | cytosol | 1.2.1.67 | NZ_CP004372_1_561563_560139 | -
rxn12681_c0: Vanillin: NAD oxidoreductase (34dhbald) | H2O + NAD + Protocatechualdehyde <-> H+ + NADH + Protocatechuate | cytosol | 1.2.1.67 | NZ_CP004372_1_561563_560139 | -
rxn16086_c0: maleylacetate reductase | H+ + NADH + 5-Methylmaleylacetate -> NAD + 2-Methyl-3-oxoadipate | cytosol | 1.3.1.32 | NZ_CP004372_1_1262262_1260847 or NZ_CP004372_1_1632638_1631514 or NZ_CP004372_1_2198498_2197077 or NZ_CP004372_1_3537424_3536006 or NZ_CP004372_1_561563_560139 or NZ_CP004372_1_776110_774680 | -